L-arabinose degradation II in an organism or community that the file does not name
Subsystem of filtered-Reactions.tbl (DriesClose/Validation-PaRMMoSaHN), a genome-scale metabolic model of an organism or community that the file does not name. It holds 26 reactions and 6 genes.

- NAD + Glycerol <-> H+ + NADH + D-Glyceraldehyde in the cytosol. Glycerol:NAD+ oxidoreductase (EC 1.1.1.1), encoded by MAHDIM_01965 or MAHDIM_02315 or MAHDIM_07010 or MAHDIM_10890 or MAHDIM_12250.
- NADP + Glycerol <-> H+ + NADPH + D-Glyceraldehyde in the cytosol. Glycerol:NADP+ oxidoreductase (EC 1.1.1.21, 1.1.1.139), encoded by MAHDIM_01965 or MAHDIM_02315 or MAHDIM_07010 or MAHDIM_10890 or MAHDIM_12250.
- NADP + Xylitol <-> H+ + NADPH + Xylose in the cytosol. Xylitol:NADP+ oxidoreductase (EC 1.1.1.21, 1.1.1.139), encoded by MAHDIM_01965 or MAHDIM_02315 or MAHDIM_07010 or MAHDIM_10890.
- NAD + L-Lyxitol <-> H+ + NADH + L-Arabinose in the cytosol. L-Arabitol:NAD+ 1-oxidoreductase (EC 1.1.1.21, 1.1.1.139), encoded by MAHDIM_01965 or MAHDIM_02315 or MAHDIM_07010 or MAHDIM_10890.
- NADP + L-Lyxitol <-> H+ + NADPH + L-Arabinose in the cytosol. L-Arabitol:NADP+ 1-oxidoreductase (EC 1.1.1.21, 1.1.1.139), encoded by MAHDIM_01965 or MAHDIM_02315 or MAHDIM_07010 or MAHDIM_10890.
- NADP + Sorbitol <-> H+ + D-Glucose + NADPH in the cytosol. D-Glucitol:NADP+ 1-oxidoreductase (EC 1.1.1.21, 1.1.1.139), encoded by MAHDIM_01965 or MAHDIM_02315 or MAHDIM_07010 or MAHDIM_10890.
- NADP + 1,2-Propanediol <-> H+ + NADPH + Lactaldehyde in the cytosol. Propane-1,2-diol:NAD+ 1-oxidoreductase (EC 1.1.1.21, 1.1.1.139), encoded by MAHDIM_01965 or MAHDIM_02315 or MAHDIM_07010 or MAHDIM_10250 or MAHDIM_10890.
- NAD + Lactaldehyde <-> H+ + NADH + 2-Oxopropanal in the cytosol. Lactaldehyde:NAD+ 1-oxidoreductase (EC 1.1.1.21, 1.1.1.139), encoded by MAHDIM_01965 or MAHDIM_02315 or MAHDIM_07010 or MAHDIM_10890.
- NAD + D-Lactaldehyde <-> H+ + NADH + 2-Oxopropanal in the cytosol. (R)-Lactaldehyde:NAD+ oxidoreductase (EC 1.1.1.21, 1.1.1.139), encoded by MAHDIM_01965 or MAHDIM_02315 or MAHDIM_07010 or MAHDIM_10890.
- NAD + L-Lactaldehyde <-> H+ + NADH + 2-Oxopropanal in the cytosol. Lactaldehyde:NAD+ 1-oxidoreductase (EC 1.1.1.21, 1.1.1.139), encoded by MAHDIM_01965 or MAHDIM_02315 or MAHDIM_07010 or MAHDIM_10890.
- NAD + Alditol <-> H+ + NADH + Aldose in the cytosol. Alditol:NAD+ 1-oxidoreductase (EC 1.1.1.21, 1.1.1.139), encoded by MAHDIM_01965 or MAHDIM_02315 or MAHDIM_07010 or MAHDIM_10890.
- NADP + Alditol <-> H+ + NADPH + Aldose in the cytosol. Alditol:NADP+ 1-oxidoreductase (EC 1.1.1.21, 1.1.1.139), encoded by MAHDIM_01965 or MAHDIM_02315 or MAHDIM_07010 or MAHDIM_10890.
- H+ + NADH + Galactose <-> NAD + Dulcose in the cytosol. galactitol:NAD+ 1-oxidoreductase (EC 1.1.1.21, 1.1.1.139), encoded by MAHDIM_01965 or MAHDIM_02315 or MAHDIM_07010 or MAHDIM_10890.
- H+ + NADPH + Galactose <-> NADP + Dulcose in the cytosol. galactitol:NADP+ 1-oxidoreductase (EC 1.1.1.21, 1.1.1.139), encoded by MAHDIM_01965 or MAHDIM_02315 or MAHDIM_07010 or MAHDIM_10890.
- H+ + NADH + beta D-Galactose <-> NAD + Dulcose in the cytosol. galactitol:NAD+ 1-oxidoreductase (EC 1.1.1.21, 1.1.1.139), encoded by MAHDIM_01965 or MAHDIM_02315 or MAHDIM_07010 or MAHDIM_10890.
- H+ + NADH + alpha-D-Galactose <-> NAD + Dulcose in the cytosol. galactitol:NAD+ 1-oxidoreductase (EC 1.1.1.21, 1.1.1.139), encoded by MAHDIM_01965 or MAHDIM_02315 or MAHDIM_07010 or MAHDIM_10890.
- H+ + NADPH + beta D-Galactose <-> NADP + Dulcose in the cytosol. galactitol:NADP+ 1-oxidoreductase (EC 1.1.1.21, 1.1.1.139), encoded by MAHDIM_01965 or MAHDIM_02315 or MAHDIM_07010 or MAHDIM_10890.
- H+ + NADPH + alpha-D-Galactose <-> NADP + Dulcose in the cytosol. galactitol:NADP+ 1-oxidoreductase (EC 1.1.1.21, 1.1.1.139), encoded by MAHDIM_01965 or MAHDIM_02315 or MAHDIM_07010 or MAHDIM_10890.
- NADP + Xylitol <-> H+ + NADPH + alpha-D-Xylose in the cytosol. xylitol:NADP+ oxidoreductase (EC 1.1.1.21, 1.1.1.139), encoded by MAHDIM_01965 or MAHDIM_02315 or MAHDIM_07010 or MAHDIM_10890.
- NADP + Xylitol <-> H+ + NADPH + beta-D-Xylose in the cytosol. xylitol:NADP+ oxidoreductase (EC 1.1.1.21, 1.1.1.139), encoded by MAHDIM_01965 or MAHDIM_02315 or MAHDIM_07010 or MAHDIM_10890.
- NAD + L-Lyxitol <-> H+ + NADH + beta-L-Arabinose in the cytosol. L-Arabitol:NAD+ 1-oxidoreductase (EC 1.1.1.21, 1.1.1.139), encoded by MAHDIM_01965 or MAHDIM_02315 or MAHDIM_07010 or MAHDIM_10890.
- NADP + L-Lyxitol <-> H+ + NADPH + beta-L-Arabinose in the cytosol. L-Arabitol:NADP+ 1-oxidoreductase (EC 1.1.1.21, 1.1.1.139), encoded by MAHDIM_01965 or MAHDIM_02315 or MAHDIM_07010 or MAHDIM_10890.
- NAD + L-Lyxitol <-> H+ + NADH + alpha-L-Arabinose in the cytosol. L-Arabitol:NAD+ 1-oxidoreductase (EC 1.1.1.21, 1.1.1.139), encoded by MAHDIM_01965 or MAHDIM_02315 or MAHDIM_07010 or MAHDIM_10890.
- NADP + L-Lyxitol <-> H+ + NADPH + alpha-L-Arabinose in the cytosol. L-Arabitol:NADP+ 1-oxidoreductase (EC 1.1.1.21, 1.1.1.139), encoded by MAHDIM_01965 or MAHDIM_02315 or MAHDIM_07010 or MAHDIM_10890.
- NADP + (2S)-propane-1,2-diol <-> H+ + NADPH + L-Lactaldehyde in the cytosol. Propane-1,2-diol:NAD+ 1-oxidoreductase (EC 1.1.1.21, 1.1.1.139), encoded by MAHDIM_01965 or MAHDIM_02315 or MAHDIM_07010 or MAHDIM_10250 or MAHDIM_10890.
- NADP + (R)-1,2-Propanediol <-> H+ + NADPH + D-Lactaldehyde in the cytosol. Propane-1,2-diol:NAD+ 1-oxidoreductase (EC 1.1.1.21, 1.1.1.139), encoded by MAHDIM_01965 or MAHDIM_02315 or MAHDIM_07010 or MAHDIM_10890.

Genes: MAHDIM_01965, MAHDIM_02315, MAHDIM_07010, MAHDIM_10890, MAHDIM_12250, MAHDIM_10250